iUsti_purged (iAMB-RWTH-Aachen/Ustilago_maydis-GEM): superpathway of branched chain amino acid biosynthesis
Organism: an organism or community that the file does not name
3 reactions.
The model file names no subsystems; reactions are grouped by the subsystem or pathway that their identifiers have in BiGG, VMH, KEGG or MetaCyc, so a group may be only a fragment of its pathway.

reaction | equation | compartment | EC | gene rule | PMID
RXN-15122 | L-threonine -> (2Z)-2-aminobut-2-enoate + H2O + H+ | cytoplasm | - | - | -
RXN-15121 | (2Z)-2-aminobut-2-enoate -> 2-iminobutanoate | cytoplasm | - | - | -
RXN-15123 | 2-iminobutanoate + H2O + H+ -> 2-oxobutanoate + ammonium | cytoplasm | - | - | -